Organism: Bacillus subtilis
Category: Metabolite Pathway / Metabolic
Propagated by homology from SMP0000785

Description
Biotin (vitamin H or vitamin B7) is the essential cofactor of biotin-dependent carboxylases, such as pyruvate carboxylase and acetyl-CoA carboxylase. In E. coli and many organisms, pimelate thioester is derived from malonyl-ACP. The pathway starts with a malonyl-[acp] interacting with S-adenosylmethionine through a biotin synthesis protein BioC resulting in an S-adenosylhomocysteine and a malonyl-[acp] methyl ester. The latter compound is then involved in the synthesis of a 3-ketoglutaryl-[acp] methyl ester through a 3-oxoacyl-[acyl-carrier-protein] synthase. The compound 3-ketoglutaryl-[acp] methyl ester is reduced by a NADPH-mediated 3-oxoacyl-[acyl-carrier-protein] reductase resulting in a 3R-hydroxyglutaryl-[acp] methyl ester. It is then dehydrated through a (3R)-hydroxymyristoyl-[acp] dehydratase producing an enoylglutaryl-[acp] methyl ester. enoylglutaryl-[acp] methyl ester is then reduced through an NADPH mediated enoyl-acp-reductase [NADH] resulting in a glutaryl-[acp] methyl ester. Continuing, glutaryl-[acp] methyl ester interacts with a malonyl-[acp] through a 3-oxoacyl-[acp] synthase 2 resulting in a 3-ketopimeloyl [acp] methyl ester then is further reduced through an NADPH 3-oxoacyl [acp] reductase producing a 3-hydroxypimeloyl-[acp] methyl ester and then dehydrated by (3R)-hydroxymyristoyl-[acp] dehydratase to produce an enoylpimeloyl-[acp] methyl ester. The product is then reduced by an NADPH-dependent enoyl-[acp]reductase resulting in a pimeloyl-[acp] methyl ester. Reacting with water through a carboxylesterase, pimeloyl-[acp] methyl ester is converted into a pimeloyl-[acp] and a methanol. The pimeloyl-acp reacts with L-alanine through an 8-amino-7-oxononanoate synthase resulting in 8-amino-7-oxononanoate which in turn reacts with S-adenosylmethionine through a 7,8-diaminonanoate transaminase resulting in an S-adenosyl-4-methylthio-2-oxobutanoate and 7,8-diaminononanoate. The latter compound is then dephosphorylated through a dethiobiotin synthetase resulting in a dethiobiotin. This compound interacts with a sulfurated[sulfur carrier), a hydrogen ion, and an S-adenosylmethionine through a biotin synthase to produce biotin and releasing L-methionine and a 5-deoxyadenosine. Finally, biotin is then metabolized by a bifunctional protein resulting in pyrophosphate and biotinyl-5-AMP which in turn reacts with the same protein (bifunctional protein birA resulting in a biotin carboxyl carrying protein. This product then enters fatty acid biosynthesis.

Pathway: Biotin Metabolism (SMP0666874)